Nostoc-punctiforme (paromita98/RECONSTRUCTION-OF-GENOME-SCALE-METABOLIC-MODEL): ascorbate recycling (cytosolic)
Organism: Nostoc punctiforme
4 reactions and 1 gene.

1. NADH:monodehydroascorbate oxidoreductase (rxn00071_c0), EC 1.6.5.4
   3 H+ + NADH + 2 Ascorbate radical → NAD + 2 L-Ascorbate  (cytosol)
   Genes: NC_010628_1_7656448_7654394

2. L-Ascorbate:hydrogen-peroxide oxidoreductase (rxn00444_c0), EC 1.11.1.11
   H2O2 + L-Ascorbate → 2 H2O + Dehydroascorbate  (cytosol)

3. Glutathione:dehydroascorbate oxidoreductase (rxn00821_c0), EC 1.8.5.1
   Oxidized glutathione + L-Ascorbate → 2 GSH + Dehydroascorbate  (cytosol)

4. rxn02280 (rxn02280_c0), EC 1.11.1.11
   2 H+ + 2 Ascorbate radical → L-Ascorbate + Dehydroascorbate  (cytosol)